One subsystem of Path2Models BMID000000142402, a genome-scale metabolic model of Pseudomonas putida (strain BIRD-1): 7 reactions and 18 genes.
The model assigns no subsystems; reactions are grouped by the KEGG pathway of their KEGG reaction, so a group may be only a fragment of its pathway. Arrows are two-way because the pipeline did not curate directions.

reaction | equation | compartment | EC | gene rule | PMID
L-Glutamine amidohydrolase | H2O + L-glutamine zwitterion <=> NH4(+) + L-glutamate | intracellular | 1.4.1.13, 1.4.7.1, 3.5.1.2, 3.5.1.38, 4.3.3.6, 6.3.5.4, 6.3.5.5 | PPUBIRD1_3162 or PPUBIRD1_3225 or PPUBIRD1_1351 or PPUBIRD1_1443 or PPUBIRD1_2584 or PPUBIRD1_3473 or PPUBIRD1_4835 or PPUBIRD1_4978 or PPUBIRD1_4979 or PPUBIRD1_5092 | -
L-glutamate:NAD+ oxidoreductase (deaminating) | H2O + NAD(+) + L-glutamate <=> H(+) + NADH(2-) + NH4(+) + 2-oxoglutarate | intracellular | 1.4.1.2, 1.4.1.3, 1.4.1.4 | PPUBIRD1_3574 or PPUBIRD1_0715 or PPUBIRD1_1783 or PPUBIRD1_4864 or PPUBIRD1_4865 | -
L-Glutamate:NADP+ oxidoreductase (deaminating) | H2O + NADP(+) + L-glutamate <=> H(+) + NH4(+) + 2-oxoglutarate + NADPH | intracellular | 1.4.1.13, 1.4.1.2, 1.4.1.3, 1.4.1.4 | PPUBIRD1_0715 or PPUBIRD1_1783 or PPUBIRD1_3574 or PPUBIRD1_4864 or PPUBIRD1_4865 | -
D-Glutamine amidohydrolase | NH4(+) + D-glutamate <=> D-glutamine + H2O | intracellular | 3.5.1.2, 3.5.1.35, 3.5.1.38 | PPUBIRD1_3225 or PPUBIRD1_3162 | -
glutamate racemase | L-glutamate <=> D-glutamate | intracellular | 5.1.1.3 | PPUBIRD1_0782 | -
UDP-N-acetylmuramoyl-L-alanine:D-glutamate ligase(ADP-forming) | H(+) + ADP + phosphate + UDP-N-acetylmuramoyl-L-alanyl-D-glutamate(4-) <=> UDP-N-acetylmuramoyl-L-alaninate(3-) + ATP + D-glutamate | intracellular | 6.3.2.9 | PPUBIRD1_4228 | -
UDP-N-acetylmuramate:L-alanine ligase (ADP-forming) | H(+) + UDP-N-acetylmuramoyl-L-alaninate(3-) + ADP + phosphate <=> ATP + L-alanine zwitterion + UDP-N-acetyl-alpha-D-muramate | intracellular | 6.3.2.8 | PPUBIRD1_4225 | -

Genes: PPUBIRD1_3574, PPUBIRD1_0715, PPUBIRD1_1783, PPUBIRD1_4864, PPUBIRD1_4865, PPUBIRD1_3162, PPUBIRD1_3225, PPUBIRD1_1351, PPUBIRD1_1443, PPUBIRD1_2584, PPUBIRD1_3473, PPUBIRD1_4835, PPUBIRD1_4978, PPUBIRD1_4979, PPUBIRD1_5092, PPUBIRD1_4225, PPUBIRD1_4228, PPUBIRD1_0782

Subsystem: D-Glutamine and D-glutamate metabolism